AGORA2 Escherichia coli KTE163: Glycerophospholipid metabolism (part 1 of 2)
Organism: Escherichia coli KTE163
203 reactions and 71 genes.

1. CDPcholine:1-alkenyl-2-acylglycerol cholinephosphotransferase (AAGCPT)
   1-Alkenyl-2-acylglycerol + CDPcholine <-> Choline plasmalogen + CMP + H+  (cytosol)
   Genes: WP_001297350.1

2. Acetyl-CoA:1-alkyl-sn-glycero-3-phosphate 2-O-acetyltransferase (AGPAT)
   1-alkyl-sn-glycerol 3-phosphate(1-) + Acetyl-CoA + H+ <-> 2-Acetyl-1-alkyl-sn-glycero-3-phosphate + CoA  (cytosol)
   Genes: WKG_RS13495 or WP_000989414.1

3. 14-methyl-hexa-decanoyl-ACP[acyl-carrier-protein] transferase (AIHPDCOATA), EC 2.3.1.180
   14-methyl-hexa-decanoyl-ACP + CoA <-> acyl carrier protein + fa12coa,Anteiso-C17:0 CoA Anteisoheptadecanoyl-CoA  (cytosol)
   Genes: WKG_RS17300

4. 2-methylbutanoyl-CoA[acyl-carrier-protein] transferase (2MBCOATA), EC 2.3.1.180
   2-methylbutanoyl-CoA(4-) + acyl carrier protein <-> 2-methylbutanoyl-ACP,2-methylbutyryl-ACP + CoA  (cytosol)
   Genes: WKG_RS17300

5. 12-methyl-tetra-decanoyl-ACP[acyl-carrier-protein] transferase (AIPDCOATA), EC 2.3.1.180
   12-methyl-tetra-decanoyl-ACP + CoA <-> acyl carrier protein + fa4coa,Anteiso-C15:0 CoA Anteisopentadecanoyl-CoA  (cytosol)
   Genes: WKG_RS17300

6. 2-methylpropionyl-CoA[acyl-carrier-protein] transferase (IBCOATA), EC 2.3.1.180
   acyl carrier protein + isobutyryl-CoA(4-) <-> 2-methylpropionyl-ACP,isobutyryl-ACP + CoA  (cytosol)
   Genes: WKG_RS17300

7. 14-methyl-pentadecanoyl-ACP[acyl-carrier-protein] transferase (IHDCOATA), EC 2.3.1.180
   14-methyl-pentadecanoyl-ACP + CoA <-> acyl carrier protein + fa6coa,Iso-C16:0 CoA Isohexadecanoyl-CoA  (cytosol)
   Genes: WKG_RS17300

8. 15-methyl-hexa-decanoyl-ACP[acyl-carrier-protein] transferase (IHPDCOATA), EC 2.3.1.180
   15-methyl-hexa-decanoyl-ACP + CoA <-> acyl carrier protein + fa11coa, Iso-C17:0 CoA Isoheptadecanoyl-CoA  (cytosol)
   Genes: WKG_RS17300

9. 13-methyl-tetra-decanoyl-ACP[acyl-carrier-protein] transferase (IPDCOATA), EC 2.3.1.180
   13-methyl-tetra-decanoyl-ACP + CoA <-> acyl carrier protein + fa3coa,Iso-C15:0 CoA Isopentadecanoyl-CoA  (cytosol)
   Genes: WKG_RS17300

10. 12-methyl-tridecanoyl-ACP[acyl-carrier-protein] transferase (ITDCOATA), EC 2.3.1.180
   12-methyl-tridecanoyl-ACP + CoA <-> acyl carrier protein + fa1coa,Iso-C14:0 CoA Isotetradecanoyl-CoA  (cytosol)
   Genes: WKG_RS17300

11. 3-methylbutanoyl-CoA[acyl-carrier-protein] transferase (IVCOATA), EC 2.3.1.180
   acyl carrier protein + Isovaleryl-CoA <-> 3-methylbutanoyl-ACP,isovaleryl-ACP + CoA  (cytosol)
   Genes: WKG_RS17300

12. hexadecanoyl-ACP[acyl-carrier-protein] transferase (PMTCOATA), EC 2.3.1.180
   CoA + Palmitoyl-ACP (n-C16:0ACP) <-> acyl carrier protein + Palmitoyl-CoA (n-C16:0CoA)  (cytosol)
   Genes: WKG_RS17300

13. stearyl-ACP[acyl-carrier-protein] transferase (STCOATA), EC 2.3.1.180
   CoA + Octadecanoyl-ACP (n-C18:0ACP) <-> acyl carrier protein + Stearoyl-CoA (n-C18:0CoA)  (cytosol)
   Genes: WKG_RS17300

14. tetradecanoyl-ACP[acyl-carrier-protein] transferase (TDCOATA), EC 2.3.1.180
   CoA + Myristoyl-ACP (n-C14:0ACP) <-> acyl carrier protein + Tetradecanoyl-CoA (n-C14:0CoA)  (cytosol)
   Genes: WKG_RS17300

15. myristoyl-1-acylglycerol-3-phosphate O-acyltransferase (ACOAAGPAT140), EC 2.3.1.51
   1-tetradecanoyl-sn-glycerol 3-phosphate + Tetradecanoyl-CoA (n-C14:0CoA) -> CoA + 1,2-ditetradecanoyl-sn-glycerol 3-phosphate  (cytosol)
   Genes: WKG_RS07065 or WP_000965712.1

16. CDP-diacylglycerol synthetase (n-C14:0) (DASYN140), EC 2.7.7.41
   CTP + H+ + 1,2-ditetradecanoyl-sn-glycerol 3-phosphate -> CDP-1,2-ditetradecanoylglycerol + Diphosphate  (cytosol)
   Genes: WKG_RS22190 or WP_000922446.1 or WKG_RS15765

17. CDP-Diacylglycerol pyrophostatase (n-C14:0) (CDAPPA140), EC 3.6.1.26
   CDP-1,2-ditetradecanoylglycerol + H2O -> CMP + 2 H+ + 1,2-ditetradecanoyl-sn-glycerol 3-phosphate  (cytosol)
   Genes: WKG_RS02565

18. Phosphatidylglycerol synthase (n-C14:0) (PGSA140), EC 2.7.8.5
   CDP-1,2-ditetradecanoylglycerol + Glycerol 3-phosphate -> CMP + H+ + Phosphatidylglycerophosphate (ditetradecanoyl, n-C14:0)  (cytosol)
   Genes: WKG_RS15770 or WKG_RS12615 or WP_001160187.1

19. phosphatidylglycerol phosphate phosphatase (n-C14:0) (PGPP140), EC 3.1.3.27
   H2O + Phosphatidylglycerophosphate (ditetradecanoyl, n-C14:0) -> Phosphatidylglycerol (ditetradecanoyl, n-C14:0) + phosphate  (cytosol)
   Genes: (WP_000154044.1 or WKG_RS20855) or (WP_001256538.1 or WKG_RS16515)

20. myristoyl-cardiolipin synthase (CLPNS140), EC 2.7.8.-
   2 Phosphatidylglycerol (ditetradecanoyl, n-C14:0) <-> cardiolipin (tetratetradecanoyl, n-C14:0) + Glycerol  (cytosol)
   Genes: WKG_RS16655 or WKG_RS18915

21. palmitoyl-cardiolipin synthase (CLPNS160), EC 2.7.8.-
   2 Phosphatidylglycerol (dihexadecanoyl, n-C16:0) <-> cardiolipin (tetrahexadecanoyl, n-C16:0) + Glycerol  (cytosol)
   Genes: WKG_RS16655 or WKG_RS18915

22. stearoyl-cardiolipin synthase (CLPNS180), EC 2.7.8.-
   2 Phosphatidylglycerol (dioctadecanoyl, n-C18:0) <-> cardiolipin (tetraoctadecanoyl, n-C18:0) + Glycerol  (cytosol)
   Genes: WKG_RS16655 or WKG_RS18915

23. anteisopentadecanoyl-cardiolipin synthase (CLPNSAI15), EC 2.7.8.-
   2 Phosphatidylglycerol (12-methyl-tetradecanoyl, anteiso-C15) <-> cardiolipin (12-methyl-tetradecanoyl, anteiso-C15) + Glycerol  (cytosol)
   Genes: WKG_RS18915 or WKG_RS16655

24. anteisoheptadecanoyl-cardiolipin synthase (CLPNSAI17), EC 2.7.8.-
   2 Phosphatidylglycerol (14-methyl-hexadecanoyl, anteiso-C17) <-> cardiolipin (14-methyl-hexadecanoyl, anteiso-C17) + Glycerol  (cytosol)
   Genes: WKG_RS18915 or WKG_RS16655

25. isotetradecanoyl-cardiolipin synthase (CLPNSI14), EC 2.7.8.-
   2 Phosphatidylglycerol (12-methyltridecanoyl, iso-C14) <-> cardiolipin (12-methyl-tridecanoyl, iso-C14) + Glycerol  (cytosol)
   Genes: WKG_RS16655 or WKG_RS18915

26. isopentadecanoyl-cardiolipin synthase (CLPNSI15), EC 2.7.8.-
   2 Phosphatidylglycerol (13-methyltetradecanoyl, iso-C15) <-> cardiolipin (13-methyl-tetradecanoyl, iso-C15) + Glycerol  (cytosol)
   Genes: WKG_RS16655 or WKG_RS18915

27. isohexadecanoyl-cardiolipin synthase (CLPNSI16), EC 2.7.8.-
   2 Phosphatidylglycerol (14-methylpentadecanoyl, iso-C16) <-> cardiolipin (14-methyl-pentadecanoyl, iso-C16) + Glycerol  (cytosol)
   Genes: WKG_RS16655 or WKG_RS18915

28. isoheptadecanoyl-cardiolipin synthase (CLPNSI17), EC 2.7.8.-
   2 Phosphatidylglycerol (15-methyl-hexadecanoyl, iso-C17) <-> cardiolipin (15-methyl-hexadecanoyl, iso-C17) + Glycerol  (cytosol)
   Genes: WKG_RS18915 or WKG_RS16655

29. Glycerol dehydrogenase (GLYCDx), EC 1.1.1.6
   Glycerol + NAD+ -> glycerone + H+ + NADH  (cytosol)
   Genes: (WKG_RS02430 or WKG_RS19800 or WP_000374004.1) or (WP_000374004.1 or WKG_RS19800 or WKG_RS02430)

30. Glycerol Kinase (GLYK), EC 2.7.1.30
   ATP + Glycerol -> ADP + Glycerol 3-phosphate + H+  (cytosol)
   Genes: WKG_RS02525 or WP_000136788.1

31. glycerol-3-phosphate acyltransferase (C12:0) (G3PAT120), EC 2.3.1.15
   Dodecanoyl-ACP (n-C12:0ACP) + Glycerol 3-phosphate -> 1-acyl-sn-glycerol 3-phosphate(2-) + acyl carrier protein  (cytosol)
   Genes: (WKG_RS01925 or WP_001272796.1) or (WKG_RS06840 and WKG_RS17310)

32. 1-tetradecanoyl-sn-glycerol 3-phosphate O-acyltransferase (n-C12:0) (AGPAT120), EC 2.3.1.51
   1-acyl-sn-glycerol 3-phosphate(2-) + Dodecanoyl-ACP (n-C12:0ACP) -> acyl carrier protein + 1,2-didodecanoyl-sn-glycerol 3-phosphate  (cytosol)
   Genes: WKG_RS07065 or WP_000965712.1

33. CDP-diacylglycerol synthetase (n-C12:0) (DASYN120), EC 2.7.7.41
   CTP + H+ + 1,2-didodecanoyl-sn-glycerol 3-phosphate -> CDP-1,2-didodecanoylglycerol + Diphosphate  (cytosol)
   Genes: WKG_RS15765 or WP_000922446.1 or WKG_RS22190

34. CDP-Diacylglycerol pyrophostatase (n-C12:0) (CDAPPA120), EC 3.6.1.26
   CDP-1,2-didodecanoylglycerol + H2O -> CMP + 2 H+ + 1,2-didodecanoyl-sn-glycerol 3-phosphate  (cytosol)
   Genes: WKG_RS02565

35. Phosphatidylglycerol synthase (n-C12:0) (PGSA120), EC 2.7.8.5
   CDP-1,2-didodecanoylglycerol + Glycerol 3-phosphate -> CMP + H+ + Phosphatidylglycerophosphate (didodecanoyl, n-C12:0)  (cytosol)
   Genes: WP_001160187.1 or WKG_RS12615 or WKG_RS15770

36. phosphatidylglycerol phosphate phosphatase (n-C14:0) (PGPP120), EC 3.1.3.27
   H2O + Phosphatidylglycerophosphate (didodecanoyl, n-C12:0) -> Phosphatidylglycerol (didodecanoyl, n-C12:0) + phosphate  (cytosol)
   Genes: (WP_000154044.1 or WKG_RS20855) or (WKG_RS16515 or WP_001256538.1)

37. Phosphatidylserine syntase (n-C12:0) (PSSA120), EC 2.7.8.8
   CDP-1,2-didodecanoylglycerol + L-serine -> CMP + H+ + phosphatidylserine (didodecanoyl, n-C12:0)  (cytosol)
   Genes: WKG_RS09270

38. Phosphatidylserine decarboxylase (n-C12:0) (PSD120), EC 4.1.1.65
   H+ + phosphatidylserine (didodecanoyl, n-C12:0) -> CO2 + phosphatidylethanolamine (didodecanoyl, n-C12:0)  (cytosol)
   Genes: WKG_RS01315

39. Lysophospholipase L1 (2-acylglycerophosphotidate, n-C12:0) (LPLIPAL1A120), EC 3.1.1.5
   1-acyl-sn-glycerol 3-phosphate(2-) + H2O -> laurate + Glycerol 3-phosphate + H+  (cytosol)
   Genes: WKG_RS03005 or WP_000487654.1

40. glycerol-3-phosphate acyltransferase (C14:0) (G3PAT140), EC 2.3.1.15
   Glycerol 3-phosphate + Myristoyl-ACP (n-C14:0ACP) -> 1-tetradecanoyl-sn-glycerol 3-phosphate + acyl carrier protein  (cytosol)
   Genes: (WKG_RS01925 or WP_001272796.1) or (WKG_RS17310 and WKG_RS06840)

41. 1-tetradecanoyl-sn-glycerol 3-phosphate O-acyltransferase (n-C14:0) (AGPAT140), EC 2.3.1.51
   1-tetradecanoyl-sn-glycerol 3-phosphate + Myristoyl-ACP (n-C14:0ACP) -> acyl carrier protein + 1,2-ditetradecanoyl-sn-glycerol 3-phosphate  (cytosol)
   Genes: WKG_RS07065 or WP_000965712.1

42. Lysophospholipase L1 (2-acylglycerophosphotidate, n-C14:0) (LPLIPAL1A140), EC 3.1.1.5
   1-tetradecanoyl-sn-glycerol 3-phosphate + H2O -> Glycerol 3-phosphate + H+ + tetradecanoate (n-C14:0)  (cytosol)
   Genes: WKG_RS03005 or WP_000487654.1

43. glycerol-3-phosphate acyltransferase (C14:1) (G3PAT141), EC 2.3.1.15
   Glycerol 3-phosphate + cis-tetradec-7-enoyl-[acyl-carrier protein] (n-C14:1) -> 1-tetradec-7-enoyl-sn-glycerol 3-phosphate + acyl carrier protein  (cytosol)
   Genes: (WKG_RS01925 or WP_001272796.1) or (WKG_RS06840 and WKG_RS17310)

44. 1-tetradec-7-enoyl-sn-glycerol 3-phosphate O-acyltransferase (n-C14:1) (AGPAT141), EC 2.3.1.51
   1-tetradec-7-enoyl-sn-glycerol 3-phosphate + cis-tetradec-7-enoyl-[acyl-carrier protein] (n-C14:1) -> acyl carrier protein + 1,2-ditetradec-7-enoyl-sn-glycerol 3-phosphate  (cytosol)
   Genes: WP_000965712.1 or WKG_RS07065

45. CDP-diacylglycerol synthetase (n-C14:1) (DASYN141), EC 2.7.7.41
   CTP + H+ + 1,2-ditetradec-7-enoyl-sn-glycerol 3-phosphate -> CDP-1,2-ditetradec-7-enoylglycerol + Diphosphate  (cytosol)
   Genes: WKG_RS15765 or WKG_RS22190 or WP_000922446.1

46. CDP-Diacylglycerol pyrophostatase (n-C14:1) (CDAPPA141), EC 3.6.1.26
   CDP-1,2-ditetradec-7-enoylglycerol + H2O -> CMP + 2 H+ + 1,2-ditetradec-7-enoyl-sn-glycerol 3-phosphate  (cytosol)
   Genes: WKG_RS02565

47. Phosphatidylglycerol synthase (n-C14:1) (PGSA141), EC 2.7.8.5
   CDP-1,2-ditetradec-7-enoylglycerol + Glycerol 3-phosphate -> CMP + H+ + Phosphatidylglycerophosphate (ditetradec-7-enoyl, n-C14:1)  (cytosol)
   Genes: WP_001160187.1 or WKG_RS12615 or WKG_RS15770

48. phosphatidylglycerol phosphate phosphatase (n-C14:1) (PGPP141), EC 3.1.3.27
   H2O + Phosphatidylglycerophosphate (ditetradec-7-enoyl, n-C14:1) -> Phosphatidylglycerol (ditetradec-7-enoyl, n-C14:1) + phosphate  (cytosol)
   Genes: (WP_000154044.1 or WKG_RS20855) or (WKG_RS16515 or WP_001256538.1)

49. Phosphatidylserine syntase (n-C14:1) (PSSA141), EC 2.7.8.8
   CDP-1,2-ditetradec-7-enoylglycerol + L-serine -> CMP + H+ + phosphatidylserine (ditetradec-7-enoyl, n-C14:1)  (cytosol)
   Genes: WKG_RS09270

50. Phosphatidylserine decarboxylase (n-C14:1) (PSD141), EC 4.1.1.65
   H+ + phosphatidylserine (ditetradec-7-enoyl, n-C14:1) -> CO2 + phosphatidylethanolamine (ditetradec-7-enoyl, n-C14:1)  (cytosol)
   Genes: WKG_RS01315

51. Lysophospholipase L1 (2-acylglycerophosphotidate, n-C14:1) (LPLIPAL1A141), EC 3.1.1.5
   1-tetradec-7-enoyl-sn-glycerol 3-phosphate + H2O -> Glycerol 3-phosphate + H+ + tetradecenoate (n-C14:1)  (cytosol)
   Genes: WKG_RS03005 or WP_000487654.1

52. glycerol-3-phosphate acyltransferase (C16:0) (G3PAT160), EC 2.3.1.15
   Glycerol 3-phosphate + Palmitoyl-ACP (n-C16:0ACP) -> 1-hexadecanoyl-sn-glycerol 3-phosphate + acyl carrier protein  (cytosol)
   Genes: (WP_001272796.1 or WKG_RS01925) or (WKG_RS17310 and WKG_RS06840)

53. palmitoyl-1-acylglycerol-3-phosphate O-acyltransferase (ACOAAGPAT160), EC 2.3.1.51
   1-hexadecanoyl-sn-glycerol 3-phosphate + Palmitoyl-CoA (n-C16:0CoA) -> CoA + 1,2-dihexadecanoyl-sn-glycerol 3-phosphate  (cytosol)
   Genes: WP_000965712.1 or WKG_RS07065

54. CDP-diacylglycerol synthetase (n-C16:0) (DASYN160), EC 2.7.7.41
   CTP + H+ + 1,2-dihexadecanoyl-sn-glycerol 3-phosphate -> CDP-1,2-dihexadecanoylglycerol + Diphosphate  (cytosol)
   Genes: WKG_RS22190 or WP_000922446.1 or WKG_RS15765

55. CDP-Diacylglycerol pyrophostatase (n-C16:0) (CDAPPA160), EC 3.6.1.26
   CDP-1,2-dihexadecanoylglycerol + H2O -> CMP + 2 H+ + 1,2-dihexadecanoyl-sn-glycerol 3-phosphate  (cytosol)
   Genes: WKG_RS02565

56. Phosphatidylglycerol synthase (n-C16:0) (PGSA160), EC 2.7.8.5
   CDP-1,2-dihexadecanoylglycerol + Glycerol 3-phosphate -> CMP + H+ + Phosphatidylglycerophosphate (dihexadecanoyl, n-C16:0)  (cytosol)
   Genes: WKG_RS15770 or WKG_RS12615 or WP_001160187.1

57. phosphatidylglycerol phosphate phosphatase (n-C16:0) (PGPP160), EC 3.1.3.27
   H2O + Phosphatidylglycerophosphate (dihexadecanoyl, n-C16:0) -> Phosphatidylglycerol (dihexadecanoyl, n-C16:0) + phosphate  (cytosol)
   Genes: (WKG_RS20855 or WP_000154044.1) or (WKG_RS16515 or WP_001256538.1)

58. Phosphatidylserine syntase (n-C16:0) (PSSA160), EC 2.7.8.8
   CDP-1,2-dihexadecanoylglycerol + L-serine -> CMP + H+ + phosphatidylserine (dihexadecanoyl, n-C16:0)  (cytosol)
   Genes: WKG_RS09270

59. Phosphatidylserine decarboxylase (n-C16:0) (PSD160), EC 4.1.1.65
   H+ + phosphatidylserine (dihexadecanoyl, n-C16:0) -> CO2 + phosphatidylethanolamine (dihexadecanoyl, n-C16:0)  (cytosol)
   Genes: WKG_RS01315

60. 1-hexadecanoyl-sn-glycerol 3-phosphate O-acyltransferase (n-C16:0) (AGPAT160), EC 2.3.1.51
   1-hexadecanoyl-sn-glycerol 3-phosphate + Palmitoyl-ACP (n-C16:0ACP) -> acyl carrier protein + 1,2-dihexadecanoyl-sn-glycerol 3-phosphate  (cytosol)
   Genes: WP_000965712.1 or WKG_RS07065

61. Lysophospholipase L1 (2-acylglycerophosphotidate, n-C16:0) (LPLIPAL1A160), EC 3.1.1.5
   1-hexadecanoyl-sn-glycerol 3-phosphate + H2O -> Glycerol 3-phosphate + H+ + Hexadecanoate (n-C16:0)  (cytosol)
   Genes: WP_000487654.1 or WKG_RS03005

62. glycerol-3-phosphate acyltransferase (C16:1) (G3PAT161), EC 2.3.1.15
   Glycerol 3-phosphate + cis-hexadec-9-enoyl-[acyl-carrier protein] (n-C16:1) -> 1-hexadec-9-enoyl-sn-glycerol 3-phosphate + acyl carrier protein  (cytosol)
   Genes: (WKG_RS01925 or WP_001272796.1) or (WKG_RS06840 and WKG_RS17310)

63. 1-hexadec-7-enoyl-sn-glycerol 3-phosphate O-acyltransferase (n-C16:1) (AGPAT161), EC 2.3.1.51
   1-hexadec-9-enoyl-sn-glycerol 3-phosphate + cis-hexadec-9-enoyl-[acyl-carrier protein] (n-C16:1) -> acyl carrier protein + 1,2-dihexadec-9-enoyl-sn-glycerol 3-phosphate  (cytosol)
   Genes: WKG_RS07065 or WP_000965712.1

64. CDP-diacylglycerol synthetase (n-C16:1) (DASYN161), EC 2.7.7.41
   CTP + H+ + 1,2-dihexadec-9-enoyl-sn-glycerol 3-phosphate -> CDP-1,2-dihexadec-9-enoylglycerol + Diphosphate  (cytosol)
   Genes: WP_000922446.1 or WKG_RS22190 or WKG_RS15765

65. CDP-Diacylglycerol pyrophostatase (n-C16:1) (CDAPPA161), EC 3.6.1.26
   CDP-1,2-dihexadec-9-enoylglycerol + H2O -> CMP + 2 H+ + 1,2-dihexadec-9-enoyl-sn-glycerol 3-phosphate  (cytosol)
   Genes: WKG_RS02565

66. Phosphatidylglycerol synthase (n-C16:1) (PGSA161), EC 2.7.8.5
   CDP-1,2-dihexadec-9-enoylglycerol + Glycerol 3-phosphate -> CMP + H+ + Phosphatidylglycerophosphate (dihexadec-9-enoyl, n-C16:1)  (cytosol)
   Genes: WKG_RS15770 or WKG_RS12615 or WP_001160187.1

67. phosphatidylglycerol phosphate phosphatase (n-C16:1) (PGPP161), EC 3.1.3.27
   H2O + Phosphatidylglycerophosphate (dihexadec-9-enoyl, n-C16:1) -> Phosphatidylglycerol (dihexadec-9-enoyl, n-C16:1) + phosphate  (cytosol)
   Genes: (WKG_RS20855 or WP_000154044.1) or (WP_001256538.1 or WKG_RS16515)

68. Phosphatidylserine syntase (n-C16:1) (PSSA161), EC 2.7.8.8
   CDP-1,2-dihexadec-9-enoylglycerol + L-serine -> CMP + H+ + phosphatidylserine (dihexadec-9-enoyl, n-C16:1)  (cytosol)
   Genes: WKG_RS09270

69. Phosphatidylserine decarboxylase (n-C16:1) (PSD161), EC 4.1.1.65
   H+ + phosphatidylserine (dihexadec-9-enoyl, n-C16:1) -> CO2 + phosphatidylethanolamine (dihexadec-9enoyl, n-C16:1)  (cytosol)
   Genes: WKG_RS01315

70. Lysophospholipase L1 (2-acylglycerophosphotidate, n-C16:1) (LPLIPAL1A161), EC 3.1.1.5
   1-hexadec-9-enoyl-sn-glycerol 3-phosphate + H2O -> Glycerol 3-phosphate + H+ + Hexadecenoate (n-C16:1)  (cytosol)
   Genes: WKG_RS03005 or WP_000487654.1

71. glycerol-3-phosphate acyltransferase (C18:0) (G3PAT180), EC 2.3.1.15
   Glycerol 3-phosphate + Octadecanoyl-ACP (n-C18:0ACP) -> 1-octadecanoyl-sn-glycerol 3-phosphate + acyl carrier protein  (cytosol)
   Genes: (WP_001272796.1 or WKG_RS01925) or (WKG_RS06840 and WKG_RS17310)

72. stearoyl-1-acylglycerol-3-phosphate O-acyltransferase (ACOAAGPAT180), EC 2.3.1.51
   1-octadecanoyl-sn-glycerol 3-phosphate + Stearoyl-CoA (n-C18:0CoA) -> CoA + 1,2-dioctadecanoyl-sn-glycerol 3-phosphate  (cytosol)
   Genes: WKG_RS07065 or WP_000965712.1

73. CDP-diacylglycerol synthetase (n-C18:0) (DASYN180), EC 2.7.7.41
   CTP + H+ + 1,2-dioctadecanoyl-sn-glycerol 3-phosphate -> CDP-1,2-dioctadecanoylglycerol + Diphosphate  (cytosol)
   Genes: WKG_RS22190 or WP_000922446.1 or WKG_RS15765

74. CDP-Diacylglycerol pyrophostatase (n-C18:0) (CDAPPA180), EC 3.6.1.26
   CDP-1,2-dioctadecanoylglycerol + H2O -> CMP + 2 H+ + 1,2-dioctadecanoyl-sn-glycerol 3-phosphate  (cytosol)
   Genes: WKG_RS02565

75. Phosphatidylglycerol synthase (n-C18:0) (PGSA180), EC 2.7.8.5
   CDP-1,2-dioctadecanoylglycerol + Glycerol 3-phosphate -> CMP + H+ + Phosphatidylglycerophosphate (dioctadecanoyl, n-C18:0)  (cytosol)
   Genes: WP_001160187.1 or WKG_RS12615 or WKG_RS15770

76. phosphatidylglycerol phosphate phosphatase (n-C18:0) (PGPP180), EC 3.1.3.27
   H2O + Phosphatidylglycerophosphate (dioctadecanoyl, n-C18:0) -> Phosphatidylglycerol (dioctadecanoyl, n-C18:0) + phosphate  (cytosol)
   Genes: (WP_000154044.1 or WKG_RS20855) or (WP_001256538.1 or WKG_RS16515)

77. Phosphatidylserine syntase (n-C18:0) (PSSA180), EC 2.7.8.8
   CDP-1,2-dioctadecanoylglycerol + L-serine -> CMP + H+ + phosphatidylserine (dioctadecanoyl, n-C18:0)  (cytosol)
   Genes: WKG_RS09270

78. Phosphatidylserine decarboxylase (n-C18:0) (PSD180), EC 4.1.1.65
   H+ + phosphatidylserine (dioctadecanoyl, n-C18:0) -> CO2 + phosphatidylethanolamine (dioctadecanoyl, n-C18:0)  (cytosol)
   Genes: WKG_RS01315

79. 1-octadecanoyl-sn-glycerol 3-phosphate O-acyltransferase (n-C18:0) (AGPAT180), EC 2.3.1.51
   1-octadecanoyl-sn-glycerol 3-phosphate + Octadecanoyl-ACP (n-C18:0ACP) -> acyl carrier protein + 1,2-dioctadecanoyl-sn-glycerol 3-phosphate  (cytosol)
   Genes: WP_000965712.1 or WKG_RS07065

80. Lysophospholipase L1 (2-acylglycerophosphotidate, n-C18:0) (LPLIPAL1A180), EC 3.1.1.5
   1-octadecanoyl-sn-glycerol 3-phosphate + H2O -> Glycerol 3-phosphate + H+ + octadecanoate (n-C18:0)  (cytosol)
   Genes: WKG_RS03005 or WP_000487654.1

81. glycerol-3-phosphate acyltransferase (C18:1) (G3PAT181), EC 2.3.1.15
   Glycerol 3-phosphate + cis-octadec-11-enoyl-[acyl-carrier protein] (n-C18:1) -> 1-octadec-11-enoyl-sn-glycerol 3-phosphate + acyl carrier protein  (cytosol)
   Genes: (WKG_RS01925 or WP_001272796.1) or (WKG_RS06840 and WKG_RS17310)

82. 1-octadec-7-enoyl-sn-glycerol 3-phosphate O-acyltransferase (n-C18:1) (AGPAT181), EC 2.3.1.51
   1-octadec-11-enoyl-sn-glycerol 3-phosphate + cis-octadec-11-enoyl-[acyl-carrier protein] (n-C18:1) -> acyl carrier protein + 1,2-dioctadec-11-enoyl-sn-glycerol 3-phosphate  (cytosol)
   Genes: WKG_RS07065 or WP_000965712.1

83. CDP-diacylglycerol synthetase (n-C18:1) (DASYN181), EC 2.7.7.41
   CTP + H+ + 1,2-dioctadec-11-enoyl-sn-glycerol 3-phosphate -> CDP-1,2-dioctadec-11-enoylglycerol + Diphosphate  (cytosol)
   Genes: WKG_RS22190 or WP_000922446.1 or WKG_RS15765

84. CDP-Diacylglycerol pyrophostatase (n-C18:1) (CDAPPA181), EC 3.6.1.26
   CDP-1,2-dioctadec-11-enoylglycerol + H2O -> CMP + 2 H+ + 1,2-dioctadec-11-enoyl-sn-glycerol 3-phosphate  (cytosol)
   Genes: WKG_RS02565

85. Phosphatidylglycerol synthase (n-C18:1) (PGSA181), EC 2.7.8.5
   CDP-1,2-dioctadec-11-enoylglycerol + Glycerol 3-phosphate -> CMP + H+ + Phosphatidylglycerophosphate (dioctadec-11-enoyl, n-C18:1)  (cytosol)
   Genes: WKG_RS12615 or WKG_RS15770 or WP_001160187.1

86. phosphatidylglycerol phosphate phosphatase (n-C18:1) (PGPP181), EC 3.1.3.27
   H2O + Phosphatidylglycerophosphate (dioctadec-11-enoyl, n-C18:1) -> Phosphatidylglycerol (dioctadec-11-enoyl, n-C18:1) + phosphate  (cytosol)
   Genes: (WKG_RS20855 or WP_000154044.1) or (WKG_RS16515 or WP_001256538.1)

87. Phosphatidylserine syntase (n-C18:1) (PSSA181), EC 2.7.8.8
   CDP-1,2-dioctadec-11-enoylglycerol + L-serine -> CMP + H+ + phosphatidylserine (dioctadec-11-enoyl, n-C18:1)  (cytosol)
   Genes: WKG_RS09270

88. Phosphatidylserine decarboxylase (n-C18:1) (PSD181), EC 4.1.1.65
   H+ + phosphatidylserine (dioctadec-11-enoyl, n-C18:1) -> CO2 + phosphatidylethanolamine (dioctadec-11-enoyl, n-C18:1)  (cytosol)
   Genes: WKG_RS01315

89. Lysophospholipase L1 (2-acylglycerophosphotidate, n-C18:1) (LPLIPAL1A181), EC 3.1.1.5
   1-octadec-11-enoyl-sn-glycerol 3-phosphate + H2O -> Glycerol 3-phosphate + H+ + octadecenoate (n-C18:1)  (cytosol)
   Genes: WP_000487654.1 or WKG_RS03005

90. anteisopentadecanoyl-glycerol-3-phosphate O-acyltransferase (G3PATAI15), EC 2.3.1.15
   fa4coa,Anteiso-C15:0 CoA Anteisopentadecanoyl-CoA + Glycerol 3-phosphate + H+ -> 1-anteisopentadecanoyl-sn-glycerol 3-phosphate (12-methyl-tetradecanoyl, anteiso-C15) + CoA  (cytosol)
   Genes: (WKG_RS01925 or WP_001272796.1) or (WKG_RS06840 and WKG_RS17310)

91. anteisopentadecanoyl-1-acylglycerol-3-phosphate O-acyltransferase (ACOAAGPATAI15), EC 2.3.1.51
   1-anteisopentadecanoyl-sn-glycerol 3-phosphate (12-methyl-tetradecanoyl, anteiso-C15) + fa4coa,Anteiso-C15:0 CoA Anteisopentadecanoyl-CoA -> CoA + H+ + 1,2-dianteisopentadecanoyl-sn-glycerol 3-phosphate (12-methyl-tetradecanoyl, anteiso-C15)  (cytosol)
   Genes: WKG_RS07065 or WP_000965712.1

92. anteisopentadecanoyl-phosphatidate cytidylyltransferase (DASYNAI15), EC 2.7.7.41
   CTP + H+ + 1,2-dianteisopentadecanoyl-sn-glycerol 3-phosphate (12-methyl-tetradecanoyl, anteiso-C15) -> CDP-1,2-dianteisopentadecanoylglycerol (12-methyl-tetradecanoyl, anteiso-C15) + Diphosphate  (cytosol)
   Genes: WP_000922446.1 or WKG_RS22190 or WKG_RS15765

93. anteisopentadecanoyl-CDPdiacylglycerolsn-glycerol-3-phosphate 3-phosphatidyltransferase (PGSAAI15), EC 2.7.8.5
   CDP-1,2-dianteisopentadecanoylglycerol (12-methyl-tetradecanoyl, anteiso-C15) + Glycerol 3-phosphate -> CMP + H+ + Phosphatidylglycerophosphate (12-methyl-tetradecanoyl, anteiso-C15)  (cytosol)
   Genes: WP_001160187.1 or WKG_RS15770 or WKG_RS12615

94. anteisopentadecanoyl-Phosphatidylglycerophosphate phosphohydrolase (PGPPAI15), EC 3.1.3.27
   H2O + Phosphatidylglycerophosphate (12-methyl-tetradecanoyl, anteiso-C15) -> Phosphatidylglycerol (12-methyl-tetradecanoyl, anteiso-C15) + phosphate  (cytosol)
   Genes: (WP_000154044.1 or WKG_RS20855) or (WP_001256538.1 or WKG_RS16515)

95. anteisopentadecanoyl-CDPdiacylglycerol-serine O-phosphatidyltransferase (PSSAAI15), EC 2.7.8.8
   CDP-1,2-dianteisopentadecanoylglycerol (12-methyl-tetradecanoyl, anteiso-C15) + L-serine -> CMP + H+ + Phosphatidylserine (12-methyl-tetradecanoyl, anteiso-C15)  (cytosol)
   Genes: WKG_RS09270

96. anteisopentadecanoyl-phosphatidylserine decarboxylase (PSDAI15), EC 4.1.1.65
   H+ + Phosphatidylserine (12-methyl-tetradecanoyl, anteiso-C15) -> CO2 + Phosphatidylethanolamine (12-methyl-tetradecanoyl, anteiso-C15)  (cytosol)
   Genes: WKG_RS01315

97. anteisoheptadecanoyl-glycerol-3-phosphate O-acyltransferase (G3PATAI17), EC 2.3.1.15
   fa12coa,Anteiso-C17:0 CoA Anteisoheptadecanoyl-CoA + Glycerol 3-phosphate -> 1-anteisoheptadecanoyl-sn-glycerol 3-phosphate (14-methyl-hexadecanoyl, anteiso-C17) + CoA  (cytosol)
   Genes: (WP_001272796.1 or WKG_RS01925) or (WKG_RS06840 and WKG_RS17310)

98. anteisoheptadecanoyl-1-acylglycerol-3-phosphate O-acyltransferase (ACOAAGPATAI17), EC 2.3.1.51
   1-anteisoheptadecanoyl-sn-glycerol 3-phosphate (14-methyl-hexadecanoyl, anteiso-C17) + fa12coa,Anteiso-C17:0 CoA Anteisoheptadecanoyl-CoA -> CoA + 1,2-dianteisoheptadecanoyl-sn-glycerol 3-phosphate (14-methyl-hexadecanoyl, anteiso-C17)  (cytosol)
   Genes: WKG_RS07065 or WP_000965712.1

99. anteisoheptadecanoyl-phosphatidate cytidylyltransferase (DASYNAI17), EC 2.7.7.41
   CTP + H+ + 1,2-dianteisoheptadecanoyl-sn-glycerol 3-phosphate (14-methyl-hexadecanoyl, anteiso-C17) -> CDP-1,2-dianteisoheptadecanoylglycerol (14-methyl-hexadecanoyl, anteiso-C17) + Diphosphate  (cytosol)
   Genes: WKG_RS15765 or WKG_RS22190 or WP_000922446.1

100. anteisoheptadecanoyl-CDPdiacylglycerolsn-glycerol-3-phosphate 3-phosphatidyltransferase (PGSAAI17), EC 2.7.8.5
   CDP-1,2-dianteisoheptadecanoylglycerol (14-methyl-hexadecanoyl, anteiso-C17) + Glycerol 3-phosphate -> CMP + H+ + Phosphatidylglycerophosphate (14-methyl-hexadecanoyl, anteiso-C17)  (cytosol)
   Genes: WP_001160187.1 or WKG_RS15770 or WKG_RS12615

101. anteisoheptadecanoyl-Phosphatidylglycerophosphate phosphohydrolase (PGPPAI17), EC 3.1.3.27
   H2O + Phosphatidylglycerophosphate (14-methyl-hexadecanoyl, anteiso-C17) -> Phosphatidylglycerol (14-methyl-hexadecanoyl, anteiso-C17) + phosphate  (cytosol)
   Genes: (WP_000154044.1 or WKG_RS20855) or (WKG_RS16515 or WP_001256538.1)

102. anteisoheptadecanoyl-CDPdiacylglycerol-serine O-phosphatidyltransferase (PSSAAI17), EC 2.7.8.8
   CDP-1,2-dianteisoheptadecanoylglycerol (14-methyl-hexadecanoyl, anteiso-C17) + L-serine -> CMP + H+ + Phosphatidylserine (14-methyl-hexadecanoyl, anteiso-C17)  (cytosol)
   Genes: WKG_RS09270

103. anteisoheptadecanoyl-phosphatidylserine decarboxylase (PSDAI17), EC 4.1.1.65
   H+ + Phosphatidylserine (14-methyl-hexadecanoyl, anteiso-C17) -> CO2 + Phosphatidylethanolamine (14-methyl-hexadecanoyl, anteiso-C17)  (cytosol)
   Genes: WKG_RS01315